Cardiolipin Biosynthesis CL(16:0/22:5(7Z,10Z,13Z,16Z,19Z)/16:1(9Z)/22:5(7Z,10Z,13Z,16Z,19Z)) (SMP0092874, PW093895)

Organism: Rattus norvegicus
Category: Metabolic

Description
Cardiolipin (CL) is an important component of the inner mitochondrial membrane where it constitutes about 20% of the total lipid composition. It is essential for the optimal function of numerous enzymes that are involved in mitochondrial energy metabolism (Wikipedia). Cardiolipin biosynthesis occurs mainly in the mitochondria, but there also exists an alternative synthesis route for CDP-diacylglycerol that takes place in the endoplasmic reticulum. This second route may supplement this pathway. All membrane-localized enzymes are coloured dark green in the image. First, dihydroxyacetone phosphate (or glycerone phosphate) from glycolysis is used by the cytosolic enzyme glycerol-3-phosphate dehydrogenase [NAD(+)] to synthesize sn-glycerol 3-phosphate. Second, the mitochondrial outer membrane enzyme glycerol-3-phosphate acyltransferase esterifies an acyl-group to the sn-1 position of sn-glycerol 3-phosphate to form 1-acyl-sn-glycerol 3-phosphate (lysophosphatidic acid or LPA). Third, the enzyme 1-acyl-sn-glycerol-3-phosphate acyltransferase converts LPA into phosphatidic acid (PA or 1,2-diacyl-sn-glycerol 3-phosphate) by esterifying an acyl-group to the sn-2 position of the glycerol backbone. PA is then transferred to the inner mitochondrial membrane to continue cardiolipin synthesis. Fourth, magnesium-dependent phosphatidate cytidylyltransferase catalyzes the conversion of PA into CDP-diacylglycerol. Fifth, CDP-diacylglycerol--glycerol-3-phosphate 3-phosphatidyltransferase synthesizes phosphatidylglycerophosphate (PGP). Sixth, phosphatidylglycerophosphatase and protein-tyrosine phosphatase dephosphorylates PGP to form phosphatidylglycerol (PG). Last, cardiolipin synthase catalyzes the synthesis of cardiolipin by transferring a phosphatidyl group from a second CDP-diacylglycerol to PG. It requires a divalent metal cation cofactor.

Reactions and transport
1. NADH + Dihydroxyacetone phosphate + Hydrogen Ion => NAD + Glycerol 3-phosphate; catalyst: Glycerol-3-phosphate dehydrogenase [NAD(+)], cytoplasmic (Gpd1l)
2. Palmityl-CoA + Glycerol 3-phosphate => Coenzyme A + LPA(16:0/0:0); catalyst: Glycerol-3-phosphate acyltransferase 2, mitochondrial (Gpat2)
3. Clupanodonoyl-CoA + LPA(16:0/0:0) => Coenzyme A + PA(16:0/22:5(7Z,10Z,13Z,16Z,19Z)); catalyst: 1-acylglycerol-3-phosphate O-acyltransferase 1
4. Transport: PA(16:0/22:5(7Z,10Z,13Z,16Z,19Z)) [Mitochondrial Outer Membrane] => PA(16:0/22:5(7Z,10Z,13Z,16Z,19Z)) [Mitochondrial Inner Membrane]
5. PA(16:0/22:5(7Z,10Z,13Z,16Z,19Z)) + Cytidine triphosphate => CDP-DG(16:0/22:5(7Z,10Z,13Z,16Z,19Z)) + Pyrophosphate; catalyst: Phosphatidate cytidylyltransferase (Cds2); EC 2.7.7.41
6. CDP-DG(16:0/22:5(7Z,10Z,13Z,16Z,19Z)) + Glycerol 3-phosphate => Cytidine monophosphate + PGP(16:0/22:5(7Z,10Z,13Z,16Z,19Z)); catalyst: CDP-diacylglycerol--glycerol-3-phosphate 3-phosphatidyltransferase (Pgs1); EC 2.7.8.5
7. Water + PGP(16:0/22:5(7Z,10Z,13Z,16Z,19Z)) => PG(16:0/22:5(7Z,10Z,13Z,16Z,19Z)) + Phosphate; catalyst: Phosphatidylglycerophosphatase and protein-tyrosine phosphatase 1 (Ptpmt1)
8. PG(16:0/22:5(7Z,10Z,13Z,16Z,19Z)) + CDP-DG(16:1(9Z)/22:5(7Z,10Z,13Z,16Z,19Z)) => Cytidine monophosphate + CL(16:0/22:5(7Z,10Z,13Z,16Z,19Z)/16:1(9Z)/22:5(7Z,10Z,13Z,16Z,19Z)); catalyst: Cardiolipin synthase (CMP-forming) (Crls1)

Linked pathways
Glycolysis via Dihydroxyacetone phosphate

Proteins
Phosphatidate cytidylyltransferase (Cds2, G3V8W2); Phosphatidylglycerophosphatase and protein-tyrosine phosphatase 1 (Ptpmt1, G3V7B6); CDP-diacylglycerol--glycerol-3-phosphate 3-phosphatidyltransferase (Pgs1, D4A5W8); Cardiolipin synthase (CMP-forming) (Crls1, Q5U2V5); Glycerol-3-phosphate dehydrogenase [NAD(+)] (Gpd1l, D3ZAP9); Glycerol-3-phosphate acyltransferase 2, mitochondrial (Gpat2, D3ZI76); 1-acylglycerol-3-phosphate O-acyltransferase 1

Metabolites
CDP-DG(16:0/22:5(7Z,10Z,13Z,16Z,19Z)); CDP-DG(16:1(9Z)/22:5(7Z,10Z,13Z,16Z,19Z)); CL(16:0/22:5(7Z,10Z,13Z,16Z,19Z)/16:1(9Z)/22:5(7Z,10Z,13Z,16Z,19Z)); Clupanodonoyl-CoA; Coenzyme A; Cytidine monophosphate; Cytidine triphosphate; Dihydroxyacetone phosphate; Glycerol 3-phosphate; Hydrogen Ion; LPA(16:0/0:0); NAD; NADH; PA(16:0/22:5(7Z,10Z,13Z,16Z,19Z)); PG(16:0/22:5(7Z,10Z,13Z,16Z,19Z)); PGP(16:0/22:5(7Z,10Z,13Z,16Z,19Z)); Palmityl-CoA; Phosphate; Pyrophosphate; Water